Benzoate degradation in an organism or community that the file does not name
Subsystem of Model Exported from COBRA Toolbox (ashi198/GSMM_internship), a genome-scale metabolic model of an organism or community that the file does not name. It holds 31 reactions and 30 genes.

1. 4-hydroxy-4-methyl-2-oxoglutarate pyruvate-lyase (pyruvate-forming)
   Parapyruvate <=> 2 Pyruvate  (unknownCompartment1)
   Genes: WP_102296268.1
   Note: Included by getKEGGModelForOrganism (using HMMs)

2. 4-carboxy-4-hydroxy-2-oxoadipate oxaloacetate-lyase (pyruvate-forming)
   4-Carboxy-4-hydroxy-2-oxoadipate <=> Pyruvate + Oxaloacetate  (unknownCompartment1)
   Genes: WP_102296268.1
   Note: Included by getKEGGModelForOrganism (using HMMs)

3. acetaldehyde:NAD+ oxidoreductase (CoA-acetylating)
   NAD+ + CoA + Acetaldehyde <=> NADH + Acetyl-CoA + H+  (unknownCompartment1)
   Genes: WP_017105552.1
   Note: Included by getKEGGModelForOrganism (using HMMs)

4. acetyl-CoA:acetyl-CoA C-acetyltransferase
   2 Acetyl-CoA <=> CoA + Acetoacetyl-CoA  (unknownCompartment1)
   Genes: WP_102299967.1 or WP_102296568.1 or WP_102278222.1
   Note: Included by getKEGGModelForOrganism (using HMMs)

5. (S)-3-Hydroxybutanoyl-CoA:NADP+ oxidoreductase
   NADP+ + (S)-3-Hydroxybutanoyl-CoA <=> NADPH + H+ + Acetoacetyl-CoA  (unknownCompartment1)
   Genes: WP_009848167.1 or WP_198592813.1
   Note: Included by getKEGGModelForOrganism (using HMMs)

6. succinyl-CoA:acetyl-CoA C-acyltransferase;
   Acetyl-CoA + Succinyl-CoA <=> CoA + 3-Oxoadipyl-CoA  (unknownCompartment1)
   Genes: WP_102299967.1 or WP_102296568.1
   Note: Included by getKEGGModelForOrganism (using HMMs)

7. dicarboxylate 3oxoacyl-coa thiolase (c7:0)
   CoA + 3-Oxopimeloyl-CoA <=> Acetyl-CoA + Glutaryl-CoA  (unknownCompartment1)
   Genes: WP_102296568.1
   Note: Included by getKEGGModelForOrganism (using HMMs)

8. benzoate:CoA ligase (AMP-forming)
   ATP + CoA + Benzoate <=> Diphosphate + AMP + Benzoyl-CoA  (unknownCompartment1)
   Genes: WP_102298739.1
   Note: Included by getKEGGModelForOrganism (using HMMs)

9. 3-hydroxybenzoate,NADH:oxygen oxidoreductase (6-hydroxylating)
   NADH + Oxygen + H+ + 3-Hydroxybenzoate <=> H2O + NAD+ + 2,5-Dihydroxybenzoate  (unknownCompartment1)
   Genes: WP_102298657.1
   Note: Included by getKEGGModelForOrganism (using HMMs)

10. 4-hydroxy-2-oxopentanoate hydro-lyase (2-oxopent-4-enoate-forming)
   H2O + 2-Hydroxy-2,4-pentadienoate <=> 4-Hydroxy-2-oxopentanoate  (unknownCompartment1)
   Genes: WP_102300320.1
   Note: Included by getKEGGModelForOrganism (using HMMs)

11. 2-hydroxymuconate-semialdehyde formylhydrolase
   Formate + 2-Hydroxy-2,4-pentadienoate <=> H2O + 2-Hydroxymuconate semialdehyde  (unknownCompartment1)
   Genes: WP_102298401.1
   Note: Included by getKEGGModelForOrganism (using HMMs)

12. 2-hydroxymuconate semialdehyde:NAD+ 6-oxidoreductase
   H2O + NAD+ + 2-Hydroxymuconate semialdehyde <=> NADH + H+ + 2-Hydroxymuconate  (unknownCompartment1)
   Genes: WP_102296976.1 or WP_102298609.1 or WP_102300153.1
   Note: Included by getKEGGModelForOrganism (using HMMs)

13. (S)-3-hydroxybutanoyl-CoA hydro-lyase
   (S)-3-Hydroxybutanoyl-CoA <=> H2O + Crotonoyl-CoA  (unknownCompartment1)
   Genes: WP_009848167.1 or WP_198592813.1 or WP_010439547.1 or WP_102297522.1
   Note: Included by getKEGGModelForOrganism (using HMMs)

14. glutaconyl-1-CoA carboxy-lyase;
   Glutaconyl-1-CoA <=> CO2 + Crotonoyl-CoA  (unknownCompartment1)
   Genes: WP_004735495.1
   Note: Included by getKEGGModelForOrganism (using HMMs)

15. 4-Carboxymuconolactone carboxy-lyase
   2-Carboxy-2,5-dihydro-5-oxofuran-2-acetate <=> CO2 + 2-Oxo-2,3-dihydrofuran-5-acetate  (unknownCompartment1)
   Genes: WP_102298401.1 or WP_017089708.1
   Note: Included by getKEGGModelForOrganism (using HMMs)

16. 4-carboxymethylbut-3-en-4-olide enol-lactonohydrolase
   H2O + 2-Oxo-2,3-dihydrofuran-5-acetate <=> 3-Oxoadipate  (unknownCompartment1)
   Genes: WP_102298401.1
   Note: Included by getKEGGModelForOrganism (using HMMs)

17. 3-oxoadipate:NAD+ oxidoreductase
   NAD+ + 3-Oxoadipate <=> NADH + H+ + 2-Maleylacetate  (unknownCompartment1)
   Genes: WP_009845589.1
   Note: Included by getKEGGModelForOrganism (using HMMs)

18. 3-oxoadipate:NADP+ oxidoreductase
   NADP+ + 3-Oxoadipate <=> NADPH + H+ + 2-Maleylacetate  (unknownCompartment1)
   Genes: WP_009845589.1
   Note: Included by getKEGGModelForOrganism (using HMMs)

19. 3-hydroxypimeloyl-CoA:NAD+ oxidoreductase
   NAD+ + 3-Hydroxypimeloyl-CoA <=> NADH + H+ + 3-Oxopimeloyl-CoA  (unknownCompartment1)
   Genes: WP_009848167.1 or WP_198592813.1
   Note: Included by getKEGGModelForOrganism (using HMMs)

20. rxn03864
   NAD+ + 2-Hydroxycyclohexane-1-carboxyl-CoA <=> NADH + H+ + 2-Ketocyclohexane-1-carboxyl-CoA  (unknownCompartment1)
   Genes: WP_029223568.1 or WP_017109528.1 or WP_102300145.1 or WP_102300288.1 or WP_102294884.1
   Note: Included by getKEGGModelForOrganism (using HMMs)

21. rxn03871
   H2O + 2-Ketocyclohexane-1-carboxyl-CoA <=> Pimeloyl-CoA  (unknownCompartment1)
   Genes: WP_010439547.1
   Note: Included by getKEGGModelForOrganism (using HMMs)

22. rxn03896
   ATP + CoA + Cyclohexane-1-carboxylate <=> Diphosphate + AMP + Cyclohexane-1-carboxyl-CoA  (unknownCompartment1)
   Genes: WP_102298739.1
   Note: Included by getKEGGModelForOrganism (using HMMs)

23. benzoate 1,2-dioxygenase
   NADH + Oxygen + H+ + Benzoate <=> NAD+ + (1R,6S)-1,6-Dihydroxycyclohexa-2,4-diene-1-carboxylate  (unknownCompartment1)
   Genes: WP_102296463.1 or WP_102295075.1 or WP_102300377.1
   Note: Included by getKEGGModelForOrganism (using HMMs)

24. (1R,6S)-1,6-dihydroxycyclohexa-2,4-diene-1-carboxylate:NAD+ oxidoreductase (decarboxylating)
   NAD+ + (1R,6S)-1,6-Dihydroxycyclohexa-2,4-diene-1-carboxylate <=> NADH + CO2 + H+ + Catechol  (unknownCompartment1)
   Genes: WP_029223568.1 or WP_102294884.1
   Note: Included by getKEGGModelForOrganism (using HMMs)

25. phenol,NADH:oxygen oxidoreductase (2-hydroxylating)
   NADH + Oxygen + H+ + Phenol <=> H2O + NAD+ + Catechol  (unknownCompartment1)
   Genes: WP_102296463.1 or WP_102295075.1 or WP_102300377.1
   Note: Included by getKEGGModelForOrganism (using HMMs)

26. rxn03898
   NADPH + Oxygen + H+ + Benzoate <=> NADP+ + (1R,6S)-1,6-Dihydroxycyclohexa-2,4-diene-1-carboxylate  (unknownCompartment1)
   Genes: WP_102296463.1 or WP_102295075.1 or WP_102300377.1
   Note: Included by getKEGGModelForOrganism (using HMMs)

27. 2,5-Dihydro-5-oxofuran-2-acetate lyase (decyclizing)
   cis,cis-Muconate <=> (S)-5-Oxo-2,5-dihydrofuran-2-acetate  (unknownCompartment1)
   Genes: WP_102295533.1
   Note: Included by getKEGGModelForOrganism (using HMMs)

28. 4-oxalomesaconate keto---enol-isomerase
   (1E)-4-Oxobut-1-ene-1,2,4-tricarboxylate <=> (1E,3E)-4-Hydroxybuta-1,3-diene-1,2,4-tricarboxylate  (unknownCompartment1)
   Genes: WP_102364545.1
   Note: Included by getKEGGModelForOrganism (using HMMs)

29. benzene,NADH:oxygen oxidoreductase
   NADH + Oxygen + H+ + Benzene <=> H2O + NAD+ + Phenol  (unknownCompartment1)
   Genes: WP_102296463.1 or WP_102295075.1 or WP_102300377.1
   Note: Included by getKEGGModelForOrganism (using HMMs)

30. 4-hydroxybenzoate:CoA ligase (AMP-forming)
   ATP + CoA + 4-Hydroxybenzoate <=> Diphosphate + AMP + 4-Hydroxybenzoyl-CoA  (unknownCompartment1)
   Genes: WP_102298739.1
   Note: Included by getKEGGModelForOrganism (using HMMs)

31. 4-Hydroxybenzoyl-CoA hydrolase
   H2O + 4-Hydroxybenzoyl-CoA <=> CoA + 4-Hydroxybenzoate  (unknownCompartment1)
   Genes: WP_017105747.1
   Note: Included by getKEGGModelForOrganism (using HMMs)

Genes: WP_102296268.1, WP_017105552.1, WP_102299967.1, WP_102296568.1, WP_102278222.1, WP_029223568.1, WP_102294884.1, WP_102298739.1, WP_017105747.1, WP_009848167.1, WP_198592813.1, WP_102298657.1, WP_102300320.1, WP_102298401.1, WP_102296976.1, WP_102298609.1, WP_102300153.1, WP_009845589.1, WP_010439547.1, WP_102297522.1, WP_004735495.1, WP_017089708.1, WP_017109528.1, WP_102300145.1, WP_102300288.1, WP_102296463.1, WP_102295075.1, WP_102300377.1, WP_102295533.1, WP_102364545.1